Phosphatidylethanolamine Biosynthesis PE(22:2(13Z,16Z)/20:0) (PW168739)

Organism: Rattus norvegicus
Category: Metabolic
Propagated by homology from PW016577

Summary
Phosphatidylethanolamines (PE) are a class of phospholipids that incorporate a phosphoric acid headgroup into a diacylglycerol backbone. They are the second most abundant phospholipid in eukaryotic cell membranes, and contrary to phosphatidylcholine, it is concentrated with phosphatidylserine in the cell membrane's inner leaflet. In Homo sapiens, there exist two phosphatidylethanolamine biosynthesis pathways. In the visualization, all enzymes that are dark green in colour are membrane-localized. The first pathway synthesizes phosphatidylethanolamine from ethanolamine via the Kennedy pathway. First, the cytosol-localized enzyme choline/ethanolamine kinase catalyzes the conversion of choline into phosphocholine. Second, choline-phosphate cytidylyltransferase, localized to the endoplasmic reticulum membrane, catalyzes the conversion of phosphocholine to CDP-choline. Last, choline/ethanolaminephosphotransferase catalyzes phosphatidylcholine biosynthesis from CDP-choline. It requires either magnesium or manganese ions as cofactors. Phosphatidylethanolamine is also synthesized from phosphatidylserine at the mitochondrial inner membrane by phosphatidylserine decarboxylase. Phosphatidylserine, itself, is synthesized using a base-exchange reaction with phosphatidylcholine. This reaction is catalyzed by phosphatidylserine synthase which is located in the endoplasmic reticulum membrane.

Proteins
Choline/ethanolamine kinase; Choline-phosphate cytidylyltransferase B; PhosphatidylSerine SYnthase; Choline/EthanolaminePhosphoTransferase

Genes in the diagram
Etnk2, Pcyt1b, Ptdss1, Pisd, Selenoi

Metabolites
Adenosine diphosphate; Adenosine triphosphate; Carbon dioxide; CDP-ethanolamine; Choline; Cytidine monophosphate; Cytidine triphosphate; DG(22:2(13Z,16Z)/20:0/0:0); Ethanolamine; Hydrogen Ion; L-Serine; O-Phosphoethanolamine; PC(22:2(13Z,16Z)/20:0); PE(22:2(13Z,16Z)/20:0); Phosphatidylcholine; PS(22:2(13Z,16Z)/20:0); Pyrophosphate

Reactions among these elements
1. Ethanolamine + Adenosine triphosphate => O-Phosphoethanolamine + Adenosine diphosphate + Hydrogen Ion; enzyme: Choline/ethanolamine kinase (Chka)
2. CDP-ethanolamine + DG(22:2(13Z,16Z)/20:0/0:0) => Cytidine monophosphate + PE(22:2(13Z,16Z)/20:0); enzyme: Choline/ethanolaminephosphotransferase
3. PC(22:2(13Z,16Z)/20:0) + L-Serine => Choline + PS(22:2(13Z,16Z)/20:0); enzyme: Phosphatidylserine synthase
4. PS(22:2(13Z,16Z)/20:0) => PE(22:2(13Z,16Z)/20:0) + Carbon dioxide; enzyme: Phosphatidylserine decarboxylase